Butanoate metabolism in an organism or community that the file does not name
Subsystem of SRR9274794.asm1 (Gibbons-Lab/2021_microbiome_course_data), a genome-scale metabolic model of an organism or community that the file does not name. It holds 16 reactions and 9 genes.
The model file names no subsystems; reactions are grouped by the subsystem or pathway that their identifiers have in BiGG, VMH, KEGG or MetaCyc, so a group may be only a fragment of its pathway.

reaction | equation | compartment | EC | gene rule | PMID
Alcohol dehydrogenase (butanol) NADP depnedent | Butanol + NADP+ => Butanal + H+ + NADPH | cytosol | 1.1.1.-, 1.1.1.1, 1.1.1.188, 1.1.1.2, 1.1.1.21 | k141_16_24 | -
Butanol synthase | Butanal + H+ + NADH <=> 1-Butanol + NAD+ | cytosol | 1.1.1.- | k141_16_24 | -
Butanol synthase (NADPH) | Butanal + H+ + NADPH => 1-Butanol + NADP+ | cytosol | 1.1.1.-, 1.1.1.1, 1.1.1.188, 1.1.1.2, 1.1.1.21 | k141_14_44 or k141_16_24 | -
3-HYDROXYBUTYRATE-DEHYDROGENASE-RXN | (R)-3-Hydroxybutanoate + NAD+ <=> Acetoacetate + H+ + NADH | cytosol | 1.1.1.30 | k141_23_12 | -
BNOCA | Butanoyl-CoA + H+ + NADPH => Butanal + CoA + NADP+ | cytosol | - | k141_16_24 | -
Butyryl-coA reductase (NADH) | Butanoyl-CoA + H+ + NADH => Butanal + CoA + NAD+ | cytosol | 1.2.1.10, 1.2.1.57, 1.2.1.87 | k141_16_24 | -
Butyrate kinase | ATP + Butyrate (n-C4:0) <=> ADP + Butanoyl phosphate | cytosol | 2.7.2.7 | - | -
Phosphate butyryltransferase | Butanoyl-CoA + Phosphate <=> Butanoyl phosphate + CoA | cytosol | 2.3.1.19 | k141_45_7 | -
3-Hydroxybutanoyl-CoA:NADP+ oxidoreductase | Acetoacetyl-CoA + H+ + NADPH <=> (S)-3-Hydroxybutanoyl-CoA + NADP+ | cytosol | 1.1.1.157, 1.1.1.35 | k141_28_3 | -
HCO3 equilibration reaction | CO2 + H2O <=> H+ + Bicarbonate | cytosol | 4.2.1.1 | k141_71_48 (can also be spontaneous) | -
HMGL_2 | Hydroxymethylglutaryl CoA => Acetoacetate + Acetyl-CoA | cytosol | - | k141_28_3 | -
AAAN | Acetaldehyde + Acetyl-CoA + H+ + NADH <=> S-acetoin + CoA + NAD+ | cytosol | - | k141_76_31 | -
Acetoin dehydrogenase | R Acetoin + NAD+ => Diacetyl + H+ + NADH | cytosol | 1.1.1.303 | k141_48_51 | -
ACTD_1 | Diacetyl + NADH + H+ => R Acetoin + NAD+ | cytosol | - | k141_54_15 | -
Acetoin dehydrogenase | R Acetoin + NADP+ => Diacetyl + H+ + NADPH | cytosol | - | k141_48_51 | -
SAOR | Diacetyl + NADH + H+ => S-acetoin + NAD+ | cytosol | - | k141_54_15 | -